One subsystem of 1501391.3 (emmamglass/ProbioticsAndWomensHealth), a genome-scale metabolic model of Alistipes inops: 6 reactions and 6 genes.
The model file names no subsystems; reactions are grouped by the subsystem or pathway that their identifiers have in BiGG, VMH, KEGG or MetaCyc, so a group may be only a fragment of its pathway.
The model names genes by KEGG entries, such as bcew:DM40_1719. These are probably homologs, not this organism's own genes.

- Glyceride + H2O <-> Carboxylic acid + Glycerol + H+ in the cytosol. Monoacylglycerol Acylhydrolase (EC 3.1.1.23, 3.1.1.79), encoded by bcew:DM40_1719 or shum:STHU_47390.
- NADP + Glycerol <-> NADPH + H+ + D-Glyceraldehyde in the cytosol. Aldose reductase (EC 1.1.1.2, 1.1.1.21, 1.1.1.372), no gene assigned.
- H2O + NAD + D-Glyceraldehyde -> NADH + 2 H+ + Glycerate in the cytosol. D-Glyceraldehyde:Nad+ Oxidoreductase (EC 1.2.1.3), encoded by dhd:Dhaf_2181.
- 1,2-Diacyl-sn-glycerol + ATP <-> 1,2-diacyl-sn-glycerol 3-phosphate + ADP + H+ in the cytosol. ATP:1,2-diacylglycerol 3-phosphotransferase (EC 2.7.1.107), encoded by duc:UCH007_03480 or ald:GFH31_06505.
- UDP-glucose + 1,2-Diacyl-sn-glycerol <-> Glcbeta1->3acyl2Gro + UDP in the cytosol. UDPglucose:1,2-diacylglycerol 3-D-glucosyltransferase (EC 2.4.1.157, 2.4.1.336), encoded by rgn:RGna_05950.
- Glcbeta1->3acyl2Gro + UDP-glucose <-> Diglucosyl-diacylglycerol + UDP in the cytosol. Diglucosyl diacylglycerol synthase (EC 2.4.1.-, 2.4.1.315), encoded by rgn:RGna_05950.

Genes: bcew:DM40_1719, shum:STHU_47390, duc:UCH007_03480, ald:GFH31_06505, rgn:RGna_05950, dhd:Dhaf_2181

Subsystem: Glycerolipid metabolism